Path2Models BMID000000140341: Indole alkaloid biosynthesis
Organism: Yersinia pestis biovar Microtus str. 91001
1 reaction and 1 gene.
The model assigns no subsystems; reactions are grouped by the KEGG pathway of their KEGG reaction, so a group may be only a fragment of its pathway. Arrows are two-way because the pipeline did not curate directions.

1. L-Tryptophan decarboxy-lyase (MNXR3344_i), EC 4.1.1.28
   H(+) + L-tryptophan zwitterion ⇌ CO(2) + tryptaminium  (intracellular)
   Genes: YP_0943
   KEGG R00685